Pathway: alpha-Linolenic acid metabolism - Halomonas sp. FeN2
KEGG pathway hafn00592
Organism: Halomonas sp. FeN2 (Prokaryotes > Bacteria > other Gammaproteobacteria > Halomonas)
Projected from a reference pathway through KEGG orthologs, so not all of it need apply to this organism.
Only part of this genome's gene assignments is listed here.
Class: Metabolism > Lipid metabolism

Reactions
* 3-Oxo-OPC8-CoA => OPC6-CoA. OPC6-CoA + Acetyl-CoA <=> CoA + 3-Oxo-OPC8-CoA (R07891, EC 2.3.1.16). Catalysed by acetyl-CoA acyltransferase: fadA (KF947_02845).
* 3-Oxo-OPC6-CoA => OPC4-CoA. OPC4-CoA + Acetyl-CoA <=> CoA + 3-Oxo-OPC6-CoA (R07895, EC 2.3.1.16). Catalysed by acetyl-CoA acyltransferase: fadA.
* 3-Oxo-OPC4-CoA => (+)-7-Isojasmonic acid CoA. (+)-7-Isojasmonic acid CoA + Acetyl-CoA <=> CoA + 3-Oxo-OPC4-CoA (R07899, EC 2.3.1.16). Catalysed by acetyl-CoA acyltransferase: fadA.
* Phosphatidylcholine => (9Z,12Z,15Z)-Octadecatrienoic acid. Phosphatidylcholine + H2O <=> 1-Acyl-sn-glycero-3-phosphocholine + (9Z,12Z,15Z)-Octadecatrienoic acid (R07859, EC 3.1.1.4). Catalysed by phospholipase A1/A2: KF947_03460.
* Phosphatidylcholine => (9Z,12Z,15Z)-Octadecatrienoic acid. Phosphatidylcholine + H2O <=> 2-Acyl-sn-glycero-3-phosphocholine + (9Z,12Z,15Z)-Octadecatrienoic acid (R07860, EC 3.1.1.32). Catalysed by phospholipase A1/A2: KF947_03460.
